iNRG857_1313 (pascalaldo/bigg_models_data): Glyoxylate Metabolism
Organism: an organism or community that the file does not name
4 reactions and 4 genes.

1. glyoxalate carboligase, EC 4.1.1.47
   2 Glyoxylate + H+ => 2-Hydroxy-3-oxopropanoate + CO2  (cytosol)
   Genes: NRG857_02400

2. glycerate kinase, EC 2.7.1.31
   (R)-Glycerate + ATP => ADP + 3-Phospho-D-glycerate + H+  (cytosol)
   Genes: NRG857_02430

3. Glycolate dehydrogenase (NAD), EC 1.1.1.26, 1.1.1.29, 1.1.1.79
   Glyoxylate + NADH + H+ => NAD+ + Glycolate  (cytosol)
   Genes: NRG857_17690 or NRG857_04980

4. Glycolate dehydrogenase (NADP), EC 1.1.1.79
   NADPH + Glyoxylate + H+ => NADP+ + Glycolate  (cytosol)
   Genes: NRG857_04980 or NRG857_17690